Vitamin B6 metabolism in Bifidobacterium scardovii
Subsystem of 158787.0 (lanl/friendlyNets), a genome-scale metabolic model of Bifidobacterium scardovii. It holds 6 reactions and 4 genes.
The model file names no subsystems; reactions are grouped by the subsystem or pathway that their identifiers have in BiGG, VMH, KEGG or MetaCyc, so a group may be only a fragment of its pathway.

1. O-Phospho-4-hydroxy-L-threonine phospho-lyase (adding water) (rxn03446_c0), EC 4.2.3.1
   4-(Phosphonooxy)-threonine + H2O => 4-Hydroxy-L-threonine + Phosphate  (cytosol)
   Genes: KFI94847.1

2. ATP:pyridoxine 5'-phosphotransferase (rxn01396_c0), EC 2.7.1.-, 2.7.1.35
   Pyridoxol + ATP => Pyridoxine phosphate + ADP + H+  (cytosol)
   Genes: KFI90876.1

3. ATP:pyridoxal 5'-phosphotransferase (rxn01807_c0), EC 2.7.1.35
   PM + ATP => Pyridoxamine phosphate + ADP + H+  (cytosol)
   Genes: KFI90876.1

4. O-Phospho-4-hydroxy-L-threonine:2-oxoglutarate aminotransferase (rxn03445_c0), EC 2.6.1.52
   2-Oxoglutarate + 4-(Phosphonooxy)-threonine <=> 2-Oxo-3-hydroxy-4-phosphobutanoate + L-Glutamate  (cytosol)
   Genes: KFI95929.1

5. pyridoxal-5'-phosphate phosphohydrolase (rxn00123_c0), EC 3.1.3.74
   Pyridoxal phosphate + H2O => Pyridoxal + Phosphate  (cytosol)
   Genes: KFI91494.1

6. ATP:pyridoxal 5'-phosphotransferase (rxn00124_c0), EC 2.7.1.35
   ATP + Pyridoxal => ADP + Pyridoxal phosphate + H+  (cytosol)
   Genes: KFI90876.1

Genes: KFI91494.1, KFI90876.1, KFI94847.1, KFI95929.1